2702.518 (emmamglass/bacterialvaginosis_interactions): genome-scale metabolic model of Gardnerella vaginalis
File 2702.518.sbml in the GitHub repository emmamglass/bacterialvaginosis_interactions.

The model has 770 reactions, 833 metabolites and 425 genes. Metabolites by compartment: cytosol 762, extracellular 71.
The model file names no subsystems; reactions are grouped by the subsystem or pathway that their identifiers have in BiGG, VMH, KEGG or MetaCyc, so a group may be only a fragment of its pathway.

Subsystems (reactions, genes):
- Reactions with no subsystem: 87, 50
- Exchange and demand reactions: 72, 0
- Transport: 64, 0
- Purine metabolism: 60, 52
- Pyrimidine metabolism: 34, 33
- Fatty acid biosynthesis: 33, 5
- Metabolism of xenobiotics by cytochrome P450: 20, 2
- Glycolysis / Gluconeogenesis: 18, 31
- Pentose phosphate pathway: 17, 24
- Cysteine and methionine metabolism: 15, 20
- Arginine and proline metabolism: 14, 12
- Phenylalanine, tyrosine and tryptophan biosynthesis: 14, 13
- One carbon pool by folate: 14, 9
- Starch and sucrose metabolism: 13, 19
- Amino sugar and nucleotide sugar metabolism: 13, 13
- Nicotinate and nicotinamide metabolism: 12, 13
- Glycine, serine and threonine metabolism: 12, 12
- Alanine, aspartate and glutamate metabolism: 10, 14
- Pantothenate and CoA biosynthesis: 9, 7
- Terpenoid backbone biosynthesis: 9, 6
- Phenylalanine metabolism: 8, 11
- Peptidoglycan biosynthesis: 8, 6
- Thiamine metabolism: 8, 7
- Folate biosynthesis: 8, 5
- Galactose metabolism: 7, 18
- Glycerophospholipid metabolism: 7, 6
- Ubiquinone and other terpenoid-quinone biosynthesis: 7, 4
- Fructose and mannose metabolism: 7, 7
- Pentose and glucuronate interconversions: 7, 7
- Porphyrin and chlorophyll metabolism: 7, 9
- Streptomycin biosynthesis: 6, 11
- Glycerolipid metabolism: 6, 8
- Sphingolipid metabolism: 6, 7
- Drug metabolism - other enzymes: 6, 5
- Tyrosine metabolism: 5, 5
- Propanoate metabolism: 5, 6
- Aminobenzoate degradation: 4, 5
- Valine, leucine and isoleucine degradation: 4, 3
- Pyruvate metabolism: 4, 4
- Drug metabolism - cytochrome P450: 4, 2
- Selenocompound metabolism: 4, 11
- Riboflavin metabolism: 4, 3
- Vitamin B6 metabolism: 4, 2
- Valine, leucine and isoleucine biosynthesis: 3, 3
- D-Glutamine and D-glutamate metabolism: 3, 4
- Glyoxylate and dicarboxylate metabolism: 3, 4
- Methane metabolism: 3, 3
- Carbon fixation in photosynthetic organisms: 3, 4
- Citrate cycle (TCA cycle): 3, 3
- Lysine biosynthesis: 3, 5
- Taurine and hypotaurine metabolism: 3, 2
- Nitrogen metabolism: 2, 4
- Tryptophan metabolism: 2, 3
- Aminoacyl-tRNA biosynthesis: 2, 4
- D-Alanine metabolism: 2, 4
- Chloroalkane and chloroalkene degradation: 2, 3
- Naphthalene degradation: 2, 2
- Fatty Acid Degradation: 2, 3
- Glutathione metabolism: 2, 1
- molybdenum cofactor biosynthesis: 2, 3
- Sulfur metabolism: 2, 1
- Cyanoamino acid metabolism: 2, 2
- Butanoate metabolism: 2, 2
- Biotin metabolism: 2, 2
- Inositol phosphate metabolism: 2, 1
- hypotaurine degradation: 2, 0
- pyoverdine I biosynthesis: 2, 0
- Carotenoid biosynthesis: 2, 0
- archaetidylserine and archaetidylethanolamine biosynthesis: 2, 0
- Styrene degradation: 1, 2
- Steroid hormone biosynthesis: 1, 1
- Retinol metabolism: 1, 1
- Glycosphingolipid biosynthesis - ganglio series: 1, 4
- cyanate degradation: 1, 2
- Biosynthesis of ansamycins: 1, 2
- enterobacterial common antigen biosynthesis: 1, 1
- phenazine-1-carboxylate biosynthesis: 1, 1
- lactose degradation II: 1, 4
- Histidine metabolism: 1, 1
- Phenylpropanoid biosynthesis: 1, 2
- Ascorbate and aldarate metabolism: 1, 1
- Chlorocyclohexane and chlorobenzene degradation: 1, 1
- superpathway of seleno-compound metabolism: 1, 2
- glycerol degradation V: 1, 1
- ribose phosphorylation: 1, 1
- Fatty acid elongation: 1, 1
- Synthesis and degradation of ketone bodies: 1, 1
- base-degraded thiamine salvage: 1, 1
- Butirosin and neomycin biosynthesis: 1, 1
- Limonene and pinene degradation: 1, 1
- Caprolactam degradation: 1, 1
- S-methyl-5'-thioadenosine degradation III: 1, 1
- L-proline biosynthesis II (from arginine): 1, 0
- indole-3-acetate degradation: 1, 0
- cellulose degradation I (cellulosome): 1, 0
- superpathway of ergosterol biosynthesis I: 1, 0
- poly(ribitol phosphate) wall teichoic acid biosynthesis I (B. subtilis): 1, 0
- superpathway of phospholipid biosynthesis I (bacteria): 1, 0
- fructoselysine and psicoselysine degradation: 1, 0
- L-methionine biosynthesis IV (archaea): 1, 0
- assimilatory sulfate reduction II: 1, 0
- iron reduction and absorption: 1, 0
- hydrogen production I: 1, 0

Biomass reaction Biomass Reaction: 0.4 Protein biosynthesis + 0.15 RNA transcription + 0.05 DNA replication + 0.05 Lipid + 0.2 Cell Wall polymer + 0.2 Cofactor Pool + 20 H2O + 20 ATP => Biomass + 20 ADP + 20 Phosphate